One subsystem of 29522.32 (emmamglass/ProbioticsAndWomensHealth), a genome-scale metabolic model of Brachyspira aalborgi: 3 reactions and 3 genes.
The model file names no subsystems; reactions are grouped by the subsystem or pathway that their identifiers have in BiGG, VMH, KEGG or MetaCyc, so a group may be only a fragment of its pathway.
The model names genes by KEGG entries, such as bpo:BP951000_2183. These are probably homologs, not this organism's own genes.

- Acetyl-CoA + Phosphate <=> Acetylphosphate + CoA in the cytosol. Acetyl-Coa:Phosphate Acetyltransferase (EC 2.3.1.8), encoded by bpo:BP951000_2183.
- ATP + Acetate <=> ADP + Acetylphosphate in the cytosol. Acetate Kinase (Ec:2.7.2.1) (EC 2.7.2.15), encoded by brm:Bmur_0270.
- Taurine + (5-L-Glutamyl)-peptide <=> 5-Glutamyl-taurine + Peptide in the cytosol. (5-L-Glutamyl)-Peptide:Taurine 5-Glutamyltransferase (EC 2.3.2.2), encoded by bpo:BP951000_0264.

Genes: bpo:BP951000_2183, bpo:BP951000_0264, brm:Bmur_0270

Subsystem: Taurine and hypotaurine metabolism